One subsystem of 1095772.3 (emmamglass/ProbioticsAndWomensHealth), a genome-scale metabolic model of Timonella senegalensis JC301: 4 reactions and 2 genes.
The model file names no subsystems; reactions are grouped by the subsystem or pathway that their identifiers have in BiGG, VMH, KEGG or MetaCyc, so a group may be only a fragment of its pathway.
Gene identifiers with a prefix, such as pcv:BCS7_14395, appear to be sequence matches in KEGG and can belong to other species.

- (2E)-5-Methylhexa-2,4-dienoyl-CoA + H2O <-> 3-Hydroxy-5-methylhex-4-enoyl-CoA in the cytosol. 3-hydroxy-5-methylhex-4-enoyl-CoA hydro-lyase (EC 4.2.1.-, 4.2.1.17), encoded by pcv:BCS7_14395.
- 3-Hydroxy-5-methylhex-4-enoyl-CoA + NAD <-> 5-Methyl-3-oxo-4-hexenoyl-CoA + NADH + H+ in the cytosol. 3-hydroxy-5-methylhex-4-enoyl-CoA:NAD+ oxidoreductase (EC 1.1.1.35), encoded by pcv:BCS7_14395.
- CoA + 5-Methyl-3-oxo-4-hexenoyl-CoA <-> Acetyl-CoA + Dimethylacryloyl-CoA in the cytosol. 3-methylcrotonyl-CoA:acetyl-CoA C-acyltransferase (EC 2.3.1.-, 2.3.1.16), encoded by cfl:Cfla_1725.
- 7-Methyl-3-oxo-6-octenoyl-CoA + CoA <-> 5-Methylhex-4-enoyl-CoA + Acetyl-CoA in the cytosol. 7-methyl-3-oxo-6-octenoyl-CoA:acetyl-CoA C-acyltransferase (EC 2.3.1.-, 2.3.1.16), encoded by cfl:Cfla_1725.

Subsystem: Geraniol degradation